One subsystem of SRR9275414.asm1 (Gibbons-Lab/2021_microbiome_course_data), a genome-scale metabolic model of an organism or community that the file does not name: 3 reactions and 3 genes.
The model file names no subsystems; reactions are grouped by the subsystem or pathway that their identifiers have in BiGG, VMH, KEGG or MetaCyc, so a group may be only a fragment of its pathway.

- Adenosine 5'-phosphosulfate + Reduced thioredoxin → AMP + 2 H+ + Sulfite + Oxidized thioredoxin in the cytosol. Adenosine 5'-phosphosulfate reductase; (EC 1.8.4.10), encoded by k79_1168_40 or k79_859_25.
- Reduced FMN + O2 + Taurine → Aminoacetaldehyde + FMN C17H19N4O9P + H2O + H+ + Sulfite in the cytosol. FMNH2 dependent monooxygenase, no gene assigned.
- 2 H+ [periplasm] + 3 Menaquinol 8 [cytosol] + Sulfite [periplasm] → 3 H2O [periplasm] + Hydrogen sulfide [periplasm] + 3 Menaquinone 8 [cytosol]. Sulfite reductase (menaquinol) periplasmic, encoded by k79_690_38.

Subsystem: Sulfur metabolism